Pathway: Fluorobenzoate degradation - Pseudomonas putida NBRC 14164
KEGG pathway ppun00364
Organism: Pseudomonas putida NBRC 14164 (Prokaryotes > Bacteria > other Gammaproteobacteria > Pseudomonas)
The steps and any description are KEGG's general ones. This genome's genes are matched to them by orthology.
Class: Metabolism > Xenobiotics biodegradation and metabolism

[Reactions]
  2-Bromomaleylacetate => 2-Maleylacetate. 2-Bromomaleylacetate + NADH + H+ <=> 2-Maleylacetate + NAD+ + Bromide (R07781, EC 1.3.1.32). Catalysed by maleylacetate reductase: macA (PP4_21460).
  2-Fluorobenzoate => 2-Fluorocyclohexadiene-cis,cis-1,2-diol-1-carboxylate. 2-Fluorobenzoate + NADH + H+ + Oxygen <=> 2-Fluorocyclohexadiene-cis,cis-1,2-diol-1-carboxylate + NAD+ (R08100, EC 1.14.12.10). Catalysed by benzoate/toluate 1,2-dioxygenase subunit alpha: benA (PP4_25370), benA (PP4_48210); benzoate/toluate 1,2-dioxygenase subunit beta: benB (PP4_25380), benB (PP4_48200); benzoate/toluate 1,2-dioxygenase reductase component: benC (PP4_25390), benC (PP4_48190).
  2-Fluorobenzoate => 6-Fluorocyclohexadiene-cis,cis-1,2-diol-1-carboxylate. 2-Fluorobenzoate + NADH + H+ + Oxygen <=> 6-Fluorocyclohexadiene-cis,cis-1,2-diol-1-carboxylate + NAD+ (R08101, EC 1.14.12.10). Catalysed by benzoate/toluate 1,2-dioxygenase subunit alpha: benA; benzoate/toluate 1,2-dioxygenase subunit beta: benB; benzoate/toluate 1,2-dioxygenase reductase component: benC.
  3-Fluorocatechol => 2-Fluoro-cis,cis-muconate. 3-Fluorocatechol + Oxygen <=> 2-Fluoro-cis,cis-muconate (R08114, EC 1.13.11.1). Catalysed by catechol 1,2-dioxygenase: catA (PP4_21190), catA2 (PP4_48170).
  4-Fluorocatechol => 3-Fluoro-cis,cis-muconate. 4-Fluorocatechol + Oxygen <=> 3-Fluoro-cis,cis-muconate (R08115, EC 1.13.11.1). Catalysed by catechol 1,2-dioxygenase: catA, catA2.
  3-Fluoro-cis,cis-muconate <=> 4-Fluoromuconolactone (R08116, EC 5.5.1.1). Catalysed by muconate cycloisomerase: catB (PP4_21170).
  3-Fluorobenzoate => 3-Fluorocyclohexadiene-cis,cis-1,2-diol-1-carboxylate. 3-Fluorobenzoate + NADH + Oxygen + H+ <=> 3-Fluorocyclohexadiene-cis,cis-1,2-diol-1-carboxylate + NAD+ (R08108, EC 1.14.12.10). Catalysed by benzoate/toluate 1,2-dioxygenase subunit alpha: benA; benzoate/toluate 1,2-dioxygenase subunit beta: benB; benzoate/toluate 1,2-dioxygenase reductase component: benC.
  3-Fluorocyclohexadiene-cis,cis-1,2-diol-1-carboxylate => 3-Fluorocatechol. 3-Fluorocyclohexadiene-cis,cis-1,2-diol-1-carboxylate + NAD+ <=> 3-Fluorocatechol + NADH + CO2 + H+ (R08111, EC 1.3.1.25). Catalysed by dihydroxycyclohexadiene carboxylate dehydrogenase: benD (PP4_25400), benD (PP4_48180).
  3-Fluorobenzoate => 5-Fluorocyclohexadiene-cis,cis-1,2-diol-1-carboxylate. 3-Fluorobenzoate + NADH + H+ + Oxygen <=> 5-Fluorocyclohexadiene-cis,cis-1,2-diol-1-carboxylate + NAD+ (R08109, EC 1.14.12.10). Catalysed by benzoate/toluate 1,2-dioxygenase subunit alpha: benA; benzoate/toluate 1,2-dioxygenase subunit beta: benB; benzoate/toluate 1,2-dioxygenase reductase component: benC.
  5-Fluorocyclohexadiene-cis,cis-1,2-diol-1-carboxylate => 4-Fluorocatechol. 5-Fluorocyclohexadiene-cis,cis-1,2-diol-1-carboxylate + NAD+ <=> 4-Fluorocatechol + NADH + CO2 + H+ (R08112, EC 1.3.1.25). Catalysed by dihydroxycyclohexadiene carboxylate dehydrogenase: benD.
  4-Fluorobenzoate => 4-Fluorocyclohexadiene-cis,cis-1,2-diol-1-carboxylate. 4-Fluorobenzoate + NADH + H+ + Oxygen <=> 4-Fluorocyclohexadiene-cis,cis-1,2-diol-1-carboxylate + NAD+ (R08110, EC 1.14.12.10). Catalysed by benzoate/toluate 1,2-dioxygenase subunit alpha: benA; benzoate/toluate 1,2-dioxygenase subunit beta: benB; benzoate/toluate 1,2-dioxygenase reductase component: benC.
  4-Fluorocyclohexadiene-cis,cis-1,2-diol-1-carboxylate => 4-Fluorocatechol. 4-Fluorocyclohexadiene-cis,cis-1,2-diol-1-carboxylate + NAD+ <=> 4-Fluorocatechol + NADH + CO2 + H+ (R08113, EC 1.3.1.25). Catalysed by dihydroxycyclohexadiene carboxylate dehydrogenase: benD.
